Biosynthesis of secondary metabolites - Cryptococcus deuterogattii (part 1 of 3)
KEGG pathway cdeu01110
Organism: Cryptococcus deuterogattii (Eukaryotes > Fungi > Basidiomycetes > Tremellomycetes)
Derived from the reference map by orthology, which does not show that the pathway is active here.
Class: Pathway map

## Ergocalciferol biosynthesis, FPP => ergosterol/ergocalciferol (module M00102, complete in this genome)
(1) trans,trans-Farnesyl diphosphate <=> Presqualene diphosphate. 2 trans,trans-Farnesyl diphosphate <=> Diphosphate + Presqualene diphosphate (R00702, EC 2.5.1.21). Catalysed by farnesyl-diphosphate farnesyltransferase: CNBG_3598.
(2) Presqualene diphosphate <=> Squalene. Presqualene diphosphate + NADPH + H+ <=> Diphosphate + Squalene + NADP+ (R02872, EC 2.5.1.21). Catalysed by farnesyl-diphosphate farnesyltransferase: CNBG_3598.
(3) Squalene <=> (S)-2,3-Epoxysqualene. Squalene + Oxygen + [Reduced NADPH---hemoprotein reductase] <=> (S)-2,3-Epoxysqualene + [Oxidized NADPH---hemoprotein reductase] + H2O (R02874, EC 1.14.14.17). Catalysed by squalene monooxygenase: CNBG_5896.
(4) (S)-2,3-Epoxysqualene <=> Lanosterol (R03199, EC 5.4.99.7). Catalysed by lanosterol synthase: CNBG_0697.
(5) Lanosterol <=> 4,4-Dimethyl-5alpha-cholesta-8,14,24-trien-3beta-ol. Lanosterol + 3 [Reduced NADPH---hemoprotein reductase] + 3 Oxygen <=> 4,4-Dimethyl-5alpha-cholesta-8,14,24-trien-3beta-ol + Formate + 3 [Oxidized NADPH---hemoprotein reductase] + 4 H2O (R05640, EC 1.14.14.154). Catalysed by sterol 14alpha-demethylase: CNBG_0513.
(6) 4,4-Dimethyl-5alpha-cholesta-8,14,24-trien-3beta-ol <=> 14-Demethyllanosterol. 14-Demethyllanosterol + NADP+ <=> 4,4-Dimethyl-5alpha-cholesta-8,14,24-trien-3beta-ol + NADPH + H+ (R05639, EC 1.3.1.70). Catalysed by Delta14-sterol reductase: CNBG_0438.
(7) 14-Demethyllanosterol <=> 4alpha-Methylzymosterol-4-carboxylate. 14-Demethyllanosterol + 6 Ferrocytochrome b5 + 3 Oxygen + 6 H+ <=> 4alpha-Methylzymosterol-4-carboxylate + 6 Ferricytochrome b5 + 4 H2O (R07509, EC 1.14.18.9). Catalysed by methylsterol monooxygenase: CNBG_3274.
(8) 4alpha-Methylzymosterol-4-carboxylate <=> 3-Keto-4-methylzymosterol. 4alpha-Methylzymosterol-4-carboxylate + NADP+ <=> 3-Keto-4-methylzymosterol + NADPH + H+ + CO2 (R07494, EC 1.1.1.170). Catalysed by sterol-4alpha-carboxylate 3-dehydrogenase (decarboxylating): CNBG_1043.
(9) 3-Keto-4-methylzymosterol <=> 4alpha-Methylzymosterol. 3-Keto-4-methylzymosterol + NADPH + H+ <=> 4alpha-Methylzymosterol + NADP+ (R07495, EC 1.1.1.270). Catalysed by 3-keto steroid reductase: CNBG_0746.
(10) 4alpha-Methylzymosterol <=> 4alpha-Carboxy-5alpha-cholesta-8,24-dien-3beta-ol. 4alpha-Methylzymosterol + 6 Ferrocytochrome b5 + 3 Oxygen + 6 H+ <=> 4alpha-Carboxy-5alpha-cholesta-8,24-dien-3beta-ol + 6 Ferricytochrome b5 + 4 H2O (R12403, EC 1.14.18.9). Catalysed by methylsterol monooxygenase: CNBG_3274.
(11) 4alpha-Carboxy-5alpha-cholesta-8,24-dien-3beta-ol <=> Zymosterone. 4alpha-Carboxy-5alpha-cholesta-8,24-dien-3beta-ol + NADP+ <=> Zymosterone + NADPH + H+ + CO2 (R12404, EC 1.1.1.170). Catalysed by sterol-4alpha-carboxylate 3-dehydrogenase (decarboxylating): CNBG_1043.
(12) Zymosterone <=> Zymosterol. Zymosterone + NADPH + H+ <=> Zymosterol + NADP+ (R12405, EC 1.1.1.270). Catalysed by 3-keto steroid reductase: CNBG_0746.
(13) Zymosterol <=> Fecosterol. S-Adenosyl-L-methionine + Zymosterol <=> S-Adenosyl-L-homocysteine + Fecosterol (R04427, EC 2.1.1.41). Catalysed by sterol 24-C-methyltransferase: CNBG_1537.
(14) Fecosterol <=> Episterol (R07497). Catalysed by C-8 sterol isomerase: CNBG_1089.
(15) Episterol <=> 5-Dehydroepisterol. Episterol + 2 Ferrocytochrome b5 + Oxygen + 2 H+ <=> 5-Dehydroepisterol + 2 Ferricytochrome b5 + 2 H2O (R07491, EC 1.14.19.20). Catalysed by Delta7-sterol 5-desaturase: CNBG_1396.
(16) 5-Dehydroepisterol <=> Ergosta-5,7,22,24(28)-tetraen-3beta-ol. 5-Dehydroepisterol + NADPH + H+ + Oxygen <=> Ergosta-5,7,22,24(28)-tetraen-3beta-ol + NADP+ + 2 H2O (R07506, EC 1.14.19.41). Catalysed by sterol 22-desaturase: CNBG_1921.
(17) Ergosta-5,7,22,24(28)-tetraen-3beta-ol <=> Ergosterol. Ergosterol + NADP+ <=> Ergosta-5,7,22,24(28)-tetraen-3beta-ol + NADPH + H+ (R05641, EC 1.3.1.71). Catalysed by Delta24(24(1))-sterol reductase: CNBG_3483.
(18) Ergosterol => Vitamin D2. Ergosterol + hn <=> Vitamin D2 (R03677). Non-enzymatic.

## Valine/isoleucine biosynthesis, pyruvate => valine / 2-oxobutanoate => isoleucine (module M00019, complete in this genome)
(1) Pyruvate <=> (S)-2-Acetolactate. (S)-2-Acetolactate + CO2 <=> 2 Pyruvate (R00226, EC 2.2.1.6). Catalysed by acetolactate synthase I/II/III large subunit: CNBG_0302; acetolactate synthase I/III small subunit: CNBG_5039.
(2) (S)-2-Acetolactate <=> 3-Hydroxy-3-methyl-2-oxobutanoic acid (R05071, EC 1.1.1.86). Catalysed by ketol-acid reductoisomerase: CNBG_1816.
(3) 3-Hydroxy-3-methyl-2-oxobutanoic acid <=> (R)-2,3-Dihydroxy-3-methylbutanoate. (R)-2,3-Dihydroxy-3-methylbutanoate + NADP+ <=> 3-Hydroxy-3-methyl-2-oxobutanoic acid + NADPH + H+ (R04440, EC 1.1.1.86). Catalysed by ketol-acid reductoisomerase: CNBG_1816.
- Alternative to steps 2-3: (S)-2-Acetolactate => (R)-2,3-Dihydroxy-3-methylbutanoate. (R)-2,3-Dihydroxy-3-methylbutanoate + NADP+ <=> (S)-2-Acetolactate + NADPH + H+ (R04439, EC 1.1.1.86). Catalysed by ketol-acid reductoisomerase: CNBG_1816.
(4) (R)-2,3-Dihydroxy-3-methylbutanoate <=> 3-Methyl-2-oxobutanoic acid. (R)-2,3-Dihydroxy-3-methylbutanoate <=> 3-Methyl-2-oxobutanoic acid + H2O (R04441, EC 4.2.1.9). Catalysed by dihydroxy-acid dehydratase: CNBG_4375.
(5) 3-Methyl-2-oxobutanoic acid <=> L-Valine. L-Valine + 2-Oxoglutarate <=> 3-Methyl-2-oxobutanoic acid + L-Glutamate (R01214, EC 2.6.1.42). Catalysed by branched-chain amino acid aminotransferase: CNBG_5086, CNBG_6142.
(6) New starting compound: 2-Oxobutanoate <=> (S)-2-Aceto-2-hydroxybutanoate. Pyruvate + 2-Oxobutanoate <=> (S)-2-Aceto-2-hydroxybutanoate + CO2 (R08648, EC 2.2.1.6). Catalysed by acetolactate synthase I/II/III large subunit: CNBG_0302; acetolactate synthase I/III small subunit: CNBG_5039.
(7) (S)-2-Aceto-2-hydroxybutanoate <=> (R)-3-Hydroxy-3-methyl-2-oxopentanoate (R05069, EC 1.1.1.86). Catalysed by ketol-acid reductoisomerase: CNBG_1816.
(8) (R)-3-Hydroxy-3-methyl-2-oxopentanoate <=> (R)-2,3-Dihydroxy-3-methylpentanoate. (R)-2,3-Dihydroxy-3-methylpentanoate + NADP+ <=> (R)-3-Hydroxy-3-methyl-2-oxopentanoate + NADPH + H+ (R05068, EC 1.1.1.86). Catalysed by ketol-acid reductoisomerase: CNBG_1816.
(9) (R)-2,3-Dihydroxy-3-methylpentanoate <=> (S)-3-Methyl-2-oxopentanoic acid. (R)-2,3-Dihydroxy-3-methylpentanoate <=> (S)-3-Methyl-2-oxopentanoic acid + H2O (R05070, EC 4.2.1.9). Catalysed by dihydroxy-acid dehydratase: CNBG_4375.
(10) (S)-3-Methyl-2-oxopentanoic acid <=> L-Isoleucine. L-Isoleucine + 2-Oxoglutarate <=> (S)-3-Methyl-2-oxopentanoic acid + L-Glutamate (R02199, EC 2.6.1.42). Catalysed by branched-chain amino acid aminotransferase: CNBG_5086, CNBG_6142.

## Histidine biosynthesis, PRPP => histidine (module M00026, complete in this genome)
(1) 5-Phospho-alpha-D-ribose 1-diphosphate <=> 1-(5-Phospho-D-ribosyl)-ATP. 1-(5-Phospho-D-ribosyl)-ATP + Diphosphate <=> ATP + 5-Phospho-alpha-D-ribose 1-diphosphate (R01071, EC 2.4.2.17). Catalysed by ATP phosphoribosyltransferase: CNBG_0601.
(2) 1-(5-Phospho-D-ribosyl)-ATP <=> Phosphoribosyl-AMP. 1-(5-Phospho-D-ribosyl)-ATP + H2O <=> Phosphoribosyl-AMP + Diphosphate (R04035, EC 3.6.1.31). Catalysed by phosphoribosyl-ATP pyrophosphohydrolase / phosphoribosyl-AMP cyclohydrolase / histidinol dehydrogenase: CNBG_5897.
(3) Phosphoribosyl-AMP <=> 5-(5-Phospho-D-ribosylaminoformimino)-1-(5-phosphoribosyl)-imidazole-4-carboxamide. Phosphoribosyl-AMP + H2O <=> 5-(5-Phospho-D-ribosylaminoformimino)-1-(5-phosphoribosyl)-imidazole-4-carboxamide (R04037, EC 3.5.4.19). Catalysed by phosphoribosyl-ATP pyrophosphohydrolase / phosphoribosyl-AMP cyclohydrolase / histidinol dehydrogenase: CNBG_5897.
(4) 5-(5-Phospho-D-ribosylaminoformimino)-1-(5-phosphoribosyl)-imidazole-4-carboxamide <=> N-(5'-Phospho-D-1'-ribulosylformimino)-5-amino-1-(5''-phospho-D-ribosyl)-4-imidazolecarboxamide (R04640, EC 5.3.1.16). Catalysed by phosphoribosylformimino-5-aminoimidazole carboxamide ribotide isomerase: CNBG_0049.
(5) N-(5'-Phospho-D-1'-ribulosylformimino)-5-amino-1-(5''-phospho-D-ribosyl)-4-imidazolecarboxamide <=> D-erythro-1-(Imidazol-4-yl)glycerol 3-phosphate. N-(5'-Phospho-D-1'-ribulosylformimino)-5-amino-1-(5''-phospho-D-ribosyl)-4-imidazolecarboxamide + L-Glutamine <=> D-erythro-1-(Imidazol-4-yl)glycerol 3-phosphate + 1-(5'-Phosphoribosyl)-5-amino-4-imidazolecarboxamide + L-Glutamate (R04558, EC 4.3.2.10). Catalysed by imidazole glycerol-phosphate synthase: CNBG_1189.
(6) D-erythro-1-(Imidazol-4-yl)glycerol 3-phosphate <=> 3-(Imidazol-4-yl)-2-oxopropyl phosphate. D-erythro-1-(Imidazol-4-yl)glycerol 3-phosphate <=> 3-(Imidazol-4-yl)-2-oxopropyl phosphate + H2O (R03457, EC 4.2.1.19). Catalysed by imidazoleglycerol-phosphate dehydratase: CNBG_4362.
(7) 3-(Imidazol-4-yl)-2-oxopropyl phosphate <=> L-Histidinol phosphate. L-Histidinol phosphate + 2-Oxoglutarate <=> 3-(Imidazol-4-yl)-2-oxopropyl phosphate + L-Glutamate (R03243, EC 2.6.1.9). Catalysed by histidinol-phosphate aminotransferase: CNBG_1530.
(8) L-Histidinol phosphate <=> L-Histidinol. L-Histidinol phosphate + H2O <=> L-Histidinol + Orthophosphate (R03013, EC 3.1.3.15). Catalysed by histidinol-phosphatase (PHP family): CNBG_3512.
(9) L-Histidinol <=> L-Histidinal. L-Histidinol + NAD+ <=> L-Histidinal + NADH + H+ (R03012, EC 1.1.1.23). Catalysed by phosphoribosyl-ATP pyrophosphohydrolase / phosphoribosyl-AMP cyclohydrolase / histidinol dehydrogenase: CNBG_5897.
(10) L-Histidinal <=> L-Histidine. L-Histidinal + H2O + NAD+ <=> L-Histidine + NADH + H+ (R01163, EC 1.1.1.23). Catalysed by phosphoribosyl-ATP pyrophosphohydrolase / phosphoribosyl-AMP cyclohydrolase / histidinol dehydrogenase: CNBG_5897.

## Heme biosynthesis, animals and fungi, glycine => heme (module M00868, complete in this genome)
(1) Glycine <=> 5-Aminolevulinate. Succinyl-CoA + Glycine <=> 5-Aminolevulinate + CoA + CO2 (R00830, EC 2.3.1.37). Catalysed by 5-aminolevulinate synthase: CNBG_5529.
(2) 5-Aminolevulinate <=> Porphobilinogen. 2 5-Aminolevulinate <=> Porphobilinogen + 2 H2O (R00036, EC 4.2.1.24). Catalysed by porphobilinogen synthase: CNBG_0199.
(3) Porphobilinogen <=> Hydroxymethylbilane. 4 Porphobilinogen + H2O <=> Hydroxymethylbilane + 4 Ammonia (R00084, EC 2.5.1.61). Catalysed by hydroxymethylbilane synthase: CNBG_9346.
(4) Hydroxymethylbilane <=> Uroporphyrinogen III. Hydroxymethylbilane <=> Uroporphyrinogen III + H2O (R03165, EC 4.2.1.75). Catalysed by uroporphyrinogen-III synthase: CNBG_3035.
(5) Uroporphyrinogen III <=> Coproporphyrinogen III. Uroporphyrinogen III <=> Coproporphyrinogen III + 4 CO2 (R03197, EC 4.1.1.37). Catalysed by uroporphyrinogen decarboxylase: CNBG_6176.
(6) Coproporphyrinogen III <=> Protoporphyrinogen IX. Coproporphyrinogen III + Oxygen <=> Protoporphyrinogen IX + 2 CO2 + 2 H2O (R03220, EC 1.3.3.3). Catalysed by coproporphyrinogen III oxidase: CNBG_4161.
(7) Protoporphyrinogen IX <=> Protoporphyrin. Protoporphyrinogen IX + 3 Oxygen <=> Protoporphyrin + 3 Hydrogen peroxide (R03222, EC 1.3.3.4). Catalysed by protoporphyrinogen/coproporphyrinogen III oxidase: CNBG_2398.
(8) Protoporphyrin <=> Heme. Protoporphyrin + Fe2+ <=> Heme + 2 H+ (R00310, EC 4.98.1.1). Catalysed by protoporphyrin/coproporphyrin ferrochelatase: CNBG_1735.

## Shikimate pathway, phosphoenolpyruvate + erythrose-4P => chorismate (module M00022, complete in this genome)
(1) Phosphoenolpyruvate + D-Erythrose 4-phosphate <=> 2-Dehydro-3-deoxy-D-arabino-heptonate 7-phosphate. Phosphoenolpyruvate + D-Erythrose 4-phosphate + H2O <=> 2-Dehydro-3-deoxy-D-arabino-heptonate 7-phosphate + Orthophosphate (R01826, EC 2.5.1.54). Catalysed by 3-deoxy-7-phosphoheptulonate synthase: CNBG_3451, CNBG_4721, CNBG_5967.
(2) 2-Dehydro-3-deoxy-D-arabino-heptonate 7-phosphate <=> 3-Dehydroquinate. 2-Dehydro-3-deoxy-D-arabino-heptonate 7-phosphate <=> 3-Dehydroquinate + Orthophosphate (R03083, EC 4.2.3.4). Catalysed by pentafunctional AROM polypeptide: CNBG_0103.
(3) 3-Dehydroquinate <=> 3-Dehydroshikimate. 3-Dehydroquinate <=> 3-Dehydroshikimate + H2O (R03084, EC 4.2.1.10). Catalysed by pentafunctional AROM polypeptide: CNBG_0103.
(4) 3-Dehydroshikimate <=> Shikimate. Shikimate + NADP+ <=> 3-Dehydroshikimate + NADPH + H+ (R02413, EC 1.1.1.25). Catalysed by pentafunctional AROM polypeptide: CNBG_0103.
(5) Shikimate <=> Shikimate 3-phosphate. ATP + Shikimate <=> ADP + Shikimate 3-phosphate (R02412, EC 2.7.1.71). Catalysed by pentafunctional AROM polypeptide: CNBG_0103.
(6) Shikimate 3-phosphate <=> 5-O-(1-Carboxyvinyl)-3-phosphoshikimate. Phosphoenolpyruvate + Shikimate 3-phosphate <=> Orthophosphate + 5-O-(1-Carboxyvinyl)-3-phosphoshikimate (R03460, EC 2.5.1.19). Catalysed by pentafunctional AROM polypeptide: CNBG_0103.
(7) 5-O-(1-Carboxyvinyl)-3-phosphoshikimate <=> Chorismate. 5-O-(1-Carboxyvinyl)-3-phosphoshikimate <=> Chorismate + Orthophosphate (R01714, EC 4.2.3.5). Catalysed by chorismate synthase: CNBG_4250.

## Tryptophan biosynthesis, chorismate => tryptophan (module M00023, complete in this genome)
(1) Chorismate <=> Anthranilate. Chorismate + Ammonia <=> Anthranilate + Pyruvate + H2O (R00985, EC 4.1.3.27). Catalysed by anthranilate synthase component I: CNBG_1889; anthranilate synthase / indole-3-glycerol phosphate synthase / phosphoribosylanthranilate isomerase: CNBG_9257. Alternatively: Chorismate + L-Glutamine <=> Anthranilate + Pyruvate + L-Glutamate (R00986, EC 4.1.3.27). Catalysed by anthranilate synthase component I: CNBG_1889; anthranilate synthase / indole-3-glycerol phosphate synthase / phosphoribosylanthranilate isomerase: CNBG_9257.
(2) Anthranilate <=> N-(5-Phospho-D-ribosyl)anthranilate. N-(5-Phospho-D-ribosyl)anthranilate + Diphosphate <=> Anthranilate + 5-Phospho-alpha-D-ribose 1-diphosphate (R01073, EC 2.4.2.18). Catalysed by anthranilate phosphoribosyltransferase: CNBG_1125.
(3) N-(5-Phospho-D-ribosyl)anthranilate <=> 1-(2-Carboxyphenylamino)-1-deoxy-D-ribulose 5-phosphate (R03509, EC 5.3.1.24). Catalysed by anthranilate synthase / indole-3-glycerol phosphate synthase / phosphoribosylanthranilate isomerase: CNBG_9257.
(4) 1-(2-Carboxyphenylamino)-1-deoxy-D-ribulose 5-phosphate <=> Indoleglycerol phosphate. 1-(2-Carboxyphenylamino)-1-deoxy-D-ribulose 5-phosphate <=> Indoleglycerol phosphate + CO2 + H2O (R03508, EC 4.1.1.48). Catalysed by anthranilate synthase / indole-3-glycerol phosphate synthase / phosphoribosylanthranilate isomerase: CNBG_9257.
(5) Indoleglycerol phosphate <=> L-Tryptophan. L-Serine + Indoleglycerol phosphate <=> L-Tryptophan + D-Glyceraldehyde 3-phosphate + H2O (R02722, EC 4.2.1.20). Catalysed by tryptophan synthase: CNBG_1280.

## Glyoxylate cycle (module M00012, complete in this genome)
(1) Acetyl-CoA + Oxaloacetate <=> Citrate. Citrate + CoA <=> Acetyl-CoA + H2O + Oxaloacetate (R00351, EC 2.3.3.1). Catalysed by citrate synthase: CNBG_0493.
(2) Citrate <=> cis-Aconitate. Citrate <=> cis-Aconitate + H2O (R01325, EC 4.2.1.3). Catalysed by aconitate hydratase: CNBG_0705, CNBG_2182.
(3) cis-Aconitate <=> Isocitrate. Isocitrate <=> cis-Aconitate + H2O (R01900, EC 4.2.1.3). Catalysed by aconitate hydratase: CNBG_0705, CNBG_2182.
(4) Isocitrate <=> Glyoxylate. Isocitrate <=> Succinate + Glyoxylate (R00479, EC 4.1.3.1). Catalysed by isocitrate/methylisocitrate lyase: CNBG_5726.
(5) Acetyl-CoA + Glyoxylate <=> (S)-Malate. (S)-Malate + CoA <=> Acetyl-CoA + H2O + Glyoxylate (R00472, EC 2.3.3.9). Catalysed by malate synthase: CNBG_6151.
(6) (S)-Malate <=> Oxaloacetate. (S)-Malate + NAD+ <=> Oxaloacetate + NADH + H+ (R00342, EC 1.1.1.37). Catalysed by malate dehydrogenase: CNBG_2330, CNBG_9225.

## Threonine biosynthesis, aspartate => homoserine => threonine (module M00018, complete in this genome)
(1) L-Aspartate <=> 4-Phospho-L-aspartate. ATP + L-Aspartate <=> ADP + 4-Phospho-L-aspartate (R00480, EC 2.7.2.4). Catalysed by aspartate kinase: CNBG_2695.
(2) 4-Phospho-L-aspartate <=> L-Aspartate 4-semialdehyde. L-Aspartate 4-semialdehyde + Orthophosphate + NADP+ <=> 4-Phospho-L-aspartate + NADPH + H+ (R02291, EC 1.2.1.11). Catalysed by aspartate-semialdehyde dehydrogenase: CNBG_0315.
(3) L-Aspartate 4-semialdehyde <=> L-Homoserine. L-Homoserine + NAD+ <=> L-Aspartate 4-semialdehyde + NADH + H+ (R01773, EC 1.1.1.3). Catalysed by homoserine dehydrogenase: CNBG_5616. Alternatively: L-Homoserine + NADP+ <=> L-Aspartate 4-semialdehyde + NADPH + H+ (R01775, EC 1.1.1.3). Catalysed by homoserine dehydrogenase: CNBG_5616.
(4) L-Homoserine <=> O-Phospho-L-homoserine. ATP + L-Homoserine <=> ADP + O-Phospho-L-homoserine (R01771, EC 2.7.1.39). Catalysed by homoserine kinase: CNBG_2887.
(5) O-Phospho-L-homoserine <=> L-Threonine. O-Phospho-L-homoserine + H2O <=> L-Threonine + Orthophosphate (R01466, EC 4.2.3.1). Catalysed by threonine synthase: CNBG_0018.

## Leucine biosynthesis, 2-oxoisovalerate => 2-oxoisocaproate (module M00432, complete in this genome)
(1) 3-Methyl-2-oxobutanoic acid + Acetyl-CoA <=> alpha-Isopropylmalate. alpha-Isopropylmalate + CoA <=> Acetyl-CoA + 3-Methyl-2-oxobutanoic acid + H2O (R01213, EC 2.3.3.13). Catalysed by 2-isopropylmalate synthase: CNBG_4376.
(2) alpha-Isopropylmalate <=> (2R,3S)-3-Isopropylmalate. alpha-Isopropylmalate <=> 2-Isopropylmaleate + H2O (R03968, EC 4.2.1.33). Catalysed by 3-isopropylmalate dehydratase: CNBG_0330. Then: (2R,3S)-3-Isopropylmalate <=> 2-Isopropylmaleate + H2O (R04001, EC 4.2.1.33). Catalysed by 3-isopropylmalate dehydratase: CNBG_0330.
(3) (2R,3S)-3-Isopropylmalate => 4-Methyl-2-oxopentanoate. (2R,3S)-3-Isopropylmalate + NAD+ <=> (2S)-2-Isopropyl-3-oxosuccinate + NADH + H+ (R04426, EC 1.1.1.85). Catalysed by 3-isopropylmalate dehydrogenase: CNBG_1460. Then: 4-Methyl-2-oxopentanoate + CO2 <=> (2S)-2-Isopropyl-3-oxosuccinate (R01652). Non-enzymatic.

## C10-C20 isoprenoid biosynthesis, non-plant eukaryotes (module M00367, complete in this genome)
(1) Dimethylallyl diphosphate + Isopentenyl diphosphate <=> Geranyl diphosphate. Dimethylallyl diphosphate + Isopentenyl diphosphate <=> Diphosphate + Geranyl diphosphate (R01658, EC 2.5.1.1). Catalysed by farnesyl diphosphate synthase: CNBG_5233; geranylgeranyl diphosphate synthase, type III: CNBG_2526.
(2) Geranyl diphosphate + Isopentenyl diphosphate <=> trans,trans-Farnesyl diphosphate. Geranyl diphosphate + Isopentenyl diphosphate <=> Diphosphate + trans,trans-Farnesyl diphosphate (R02003, EC 2.5.1.10). Catalysed by farnesyl diphosphate synthase: CNBG_5233; geranylgeranyl diphosphate synthase, type III: CNBG_2526.
(3) trans,trans-Farnesyl diphosphate + Isopentenyl diphosphate <=> Geranylgeranyl diphosphate. trans,trans-Farnesyl diphosphate + Isopentenyl diphosphate <=> Diphosphate + Geranylgeranyl diphosphate (R02061, EC 2.5.1.29). Catalysed by geranylgeranyl diphosphate synthase, type III: CNBG_2526.

## Photorespiration (module M00532, partly present)
(1) D-Ribulose 1,5-bisphosphate <=> 2-Phosphoglycolate + 3-Phospho-D-glycerate. Reaction R03140. No gene is listed for this step.
(2) 2-Phosphoglycolate <=> Glycolate. Reaction R01334. No gene is listed for this step.
(3) Glycolate + Oxygen <=> Glyoxylate + Hydrogen peroxide (R00475, EC 1.1.3.15). Catalysed by (S)-2-hydroxy-acid oxidase: CNBG_0651.
(4) Hydrogen peroxide <=> Oxygen. 2 Hydrogen peroxide <=> Oxygen + 2 H2O (R00009, EC 1.11.1.6). Catalysed by catalase: CNBG_4667, CNBG_4696, CNBG_5786.
(5) From the product of step 3: Glyoxylate + L-Glutamate <=> 2-Oxoglutarate + Glycine. Glycine + 2-Oxoglutarate <=> Glyoxylate + L-Glutamate (R00372, EC 2.6.1.44). Catalysed by alanine-glyoxylate transaminase / serine-glyoxylate transaminase / serine-pyruvate transaminase: CNBG_4613.
- Alternative to step 5: Glyoxylate => Glycine. L-Alanine + Glyoxylate <=> Pyruvate + Glycine (R00369, EC 2.6.1.44). Catalysed by alanine-glyoxylate transaminase / serine-glyoxylate transaminase / serine-pyruvate transaminase: CNBG_4613.
(6) Glycine <=> L-Serine. 5,10-Methylenetetrahydrofolate + Glycine + H2O <=> Tetrahydrofolate + L-Serine (R00945, EC 2.1.2.1). Catalysed by glycine hydroxymethyltransferase: CNBG_1047.
(7) L-Serine + Glyoxylate <=> Hydroxypyruvate + Glycine (R00588, EC 2.6.1.45). Catalysed by alanine-glyoxylate transaminase / serine-glyoxylate transaminase / serine-pyruvate transaminase: CNBG_4613.
(8) Hydroxypyruvate <=> D-Glycerate. D-Glycerate + NAD+ <=> Hydroxypyruvate + NADH + H+ (R01388, EC 1.1.1.26, 1.1.1.81). Catalysed by glyoxylate reductase: CNBG_1104, CNBG_3322; glyoxylate/hydroxypyruvate reductase: CNBG_3312. Alternatively: D-Glycerate + NADP+ <=> Hydroxypyruvate + NADPH + H+ (R01392, EC 1.1.1.79, 1.1.1.81). Catalysed by glyoxylate/hydroxypyruvate reductase: CNBG_3312.
(9) D-Glycerate <=> 3-Phospho-D-glycerate. ATP + D-Glycerate <=> ADP + 3-Phospho-D-glycerate (R01514, EC 2.7.1.31). Catalysed by D-glycerate 3-kinase: CNBG_2537.
(10) From the product of step 7: Glycine <=> Ammonia. Glycine + Tetrahydrofolate + NAD+ <=> 5,10-Methylenetetrahydrofolate + Ammonia + CO2 + NADH + H+ (R01221, EC 1.4.1.27). Catalysed by glycine cleavage system P protein (glycine dehydrogenase): CNBG_3846; dihydrolipoyl dehydrogenase: CNBG_5871; glycine cleavage system T protein (aminomethyltransferase): CNBG_9362; glycine cleavage system H protein: CNBG_5135.

## Riboflavin biosynthesis, plants and bacteria, GTP => riboflavin/FMN/FAD (module M00125, partly present)
(1) GTP <=> 2,5-Diamino-6-(5-phospho-D-ribosylamino)pyrimidin-4(3H)-one. GTP + 4 H2O <=> Formate + 2,5-Diamino-6-(5-phospho-D-ribosylamino)pyrimidin-4(3H)-one + 2 Orthophosphate (R00425, EC 3.5.4.25). Catalysed by GTP cyclohydrolase II: CNBG_1345.
(2) 2,5-Diamino-6-(5-phospho-D-ribosylamino)pyrimidin-4(3H)-one <=> 5-Amino-6-(5'-phosphoribosylamino)uracil. Reaction R03459. No gene is listed for this step.
(3) 5-Amino-6-(5'-phosphoribosylamino)uracil <=> 5-Amino-6-(5'-phospho-D-ribitylamino)uracil. Reaction R03458. No gene is listed for this step.
(4) 5-Amino-6-(5'-phospho-D-ribitylamino)uracil <=> 5-Amino-6-(1-D-ribitylamino)uracil. Reaction R07280. No gene is listed for this step.
(5) New starting compound: D-Ribulose 5-phosphate <=> L-3,4-Dihydroxybutan-2-one 4-phosphate. D-Ribulose 5-phosphate <=> L-3,4-Dihydroxybutan-2-one 4-phosphate + Formate (R07281, EC 4.1.99.12). Catalysed by 3,4-dihydroxy 2-butanone 4-phosphate synthase: CNBG_4205.
(6) 5-Amino-6-(1-D-ribitylamino)uracil + L-3,4-Dihydroxybutan-2-one 4-phosphate <=> 6,7-Dimethyl-8-(D-ribityl)lumazine. 5-Amino-6-(1-D-ribitylamino)uracil + L-3,4-Dihydroxybutan-2-one 4-phosphate <=> 6,7-Dimethyl-8-(D-ribityl)lumazine + 2 H2O + Orthophosphate (R04457, EC 2.5.1.78). Catalysed by 6,7-dimethyl-8-ribityllumazine synthase: CNBG_1829.
(7) 6,7-Dimethyl-8-(D-ribityl)lumazine <=> Riboflavin. 2 6,7-Dimethyl-8-(D-ribityl)lumazine <=> Riboflavin + 5-Amino-6-(1-D-ribitylamino)uracil (R00066, EC 2.5.1.9). Catalysed by riboflavin synthase: CNBG_3645.
(8) Riboflavin <=> FMN. ATP + Riboflavin <=> ADP + FMN (R00549, EC 2.7.1.26). Catalysed by riboflavin kinase: CNBG_9382.
(9) FMN <=> FAD. ATP + FMN <=> Diphosphate + FAD (R00161, EC 2.7.7.2). Catalysed by FAD synthetase: CNBG_5778.

## C5 isoprenoid biosynthesis, mevalonate pathway (module M00095, partly present)
(1) Acetyl-CoA <=> Acetoacetyl-CoA. 2 Acetyl-CoA <=> CoA + Acetoacetyl-CoA (R00238, EC 2.3.1.16, 2.3.1.9). Catalysed by acetyl-CoA C-acetyltransferase: CNBG_3562; acetyl-CoA acyltransferase 2: CNBG_1392; acetyl-CoA acyltransferase 1: CNBG_1423.
(2) Acetoacetyl-CoA + Acetyl-CoA <=> (S)-3-Hydroxy-3-methylglutaryl-CoA. (S)-3-Hydroxy-3-methylglutaryl-CoA + CoA <=> Acetyl-CoA + H2O + Acetoacetyl-CoA (R01978, EC 2.3.3.10). Catalysed by hydroxymethylglutaryl-CoA synthase: CNBG_2289, CNBG_3543.
(3) (S)-3-Hydroxy-3-methylglutaryl-CoA <=> (R)-Mevalonate. (R)-Mevalonate + CoA + 2 NADP+ <=> (S)-3-Hydroxy-3-methylglutaryl-CoA + 2 NADPH + 2 H+ (R02082, EC 1.1.1.34). Catalysed by hydroxymethylglutaryl-CoA reductase (NADPH): CNBG_2019.
(4) (R)-Mevalonate <=> (R)-5-Phosphomevalonate. Reaction R02245. No gene is listed for this step.
(5) (R)-5-Phosphomevalonate <=> (R)-5-Diphosphomevalonate. ATP + (R)-5-Phosphomevalonate <=> ADP + (R)-5-Diphosphomevalonate (R03245, EC 2.7.4.2). Catalysed by phosphomevalonate kinase: CNBG_4743.
(6) (R)-5-Diphosphomevalonate <=> Isopentenyl diphosphate. ATP + (R)-5-Diphosphomevalonate <=> ADP + Orthophosphate + Isopentenyl diphosphate + CO2 (R01121, EC 4.1.1.33). Catalysed by diphosphomevalonate decarboxylase: CNBG_4565.
(7) Isopentenyl diphosphate <=> Dimethylallyl diphosphate (R01123, EC 5.3.3.2). Catalysed by isopentenyl-diphosphate Delta-isomerase: CNBG_9029.

## Siroheme biosynthesis, glutamyl-tRNA => siroheme (module M00846, partly present)
(1) L-Glutamyl-tRNA(Glu) <=> (S)-4-Amino-5-oxopentanoate. Reaction R04109. No gene is listed for this step.
(2) (S)-4-Amino-5-oxopentanoate <=> 5-Aminolevulinate. Reaction R02272. No gene is listed for this step.
(3) 5-Aminolevulinate <=> Porphobilinogen. Reaction R00036 (CNBG_0199), as in step 2 of module M00868.
(4) Porphobilinogen <=> Hydroxymethylbilane. Reaction R00084 (CNBG_9346), as in step 3 of module M00868.
(5) Hydroxymethylbilane <=> Uroporphyrinogen III. Reaction R03165 (CNBG_3035), as in step 4 of module M00868.
(6) Uroporphyrinogen III <=> Precorrin 2. Reaction R03194. No gene is listed for this step.
(7) Precorrin 2 <=> Sirohydrochlorin. Precorrin 2 + NAD+ <=> Sirohydrochlorin + NADH + H+ (R03947, EC 1.3.1.76). Catalysed by precorrin-2 dehydrogenase / sirohydrochlorin ferrochelatase: CNBG_1649.
(8) Sirohydrochlorin <=> Siroheme. Siroheme + 2 H+ <=> Fe2+ + Sirohydrochlorin (R02864, EC 4.99.1.4). Catalysed by precorrin-2 dehydrogenase / sirohydrochlorin ferrochelatase: CNBG_1649.

## Ornithine-ammonia cycle (module M00978, partly present)
(1) Ammonia <=> L-Glutamine. ATP + L-Glutamate + Ammonia <=> ADP + Orthophosphate + L-Glutamine (R00253, EC 6.3.1.2). Catalysed by glutamine synthetase: CNBG_1220, CNBG_1454.
(2) L-Glutamine <=> Carbamoyl phosphate. 2 ATP + L-Glutamine + HCO3- + H2O <=> 2 ADP + Orthophosphate + L-Glutamate + Carbamoyl phosphate (R00575, EC 6.3.5.5). Catalysed by carbamoyl-phosphate synthase large subunit: CNBG_4822; carbamoyl-phosphate synthase small subunit: CNBG_0557; carbamoyl-phosphate synthase / aspartate carbamoyltransferase: CNBG_9118.
(3) Carbamoyl phosphate <=> L-Citrulline. Carbamoyl phosphate + L-Ornithine <=> Orthophosphate + L-Citrulline (R01398, EC 2.1.3.3). Catalysed by ornithine carbamoyltransferase: CNBG_3466.
(4) L-Citrulline <=> N-(L-Arginino)succinate. ATP + L-Citrulline + L-Aspartate <=> AMP + Diphosphate + N-(L-Arginino)succinate (R01954, EC 6.3.4.5). Catalysed by argininosuccinate synthase: CNBG_6034.
(5) N-(L-Arginino)succinate <=> L-Arginine. N-(L-Arginino)succinate <=> Fumarate + L-Arginine (R01086, EC 4.3.2.1). Catalysed by argininosuccinate lyase: CNBG_3478.
(6) L-Arginine <=> CO2 + Ammonia. Reaction R13308. No gene is listed for this step.

## Pantothenate biosynthesis, valine/L-aspartate => pantothenate (module M00119, partly present)
(1) L-Valine <=> 3-Methyl-2-oxobutanoic acid. Reaction R01214 (CNBG_5086, CNBG_6142), as in step 5 of module M00019.
(2) 3-Methyl-2-oxobutanoic acid <=> 2-Dehydropantoate. Reaction R01226. No gene is listed for this step.
(3) 2-Dehydropantoate <=> (R)-Pantoate. (R)-Pantoate + NADP+ <=> 2-Dehydropantoate + NADPH + H+ (R02472, EC 1.1.1.169). Catalysed by 2-dehydropantoate 2-reductase: CNBG_1799, CNBG_4401.
(4) New starting compound: L-Aspartate <=> beta-Alanine. L-Aspartate <=> beta-Alanine + CO2 (R00489, EC 4.1.1.15). Catalysed by glutamate decarboxylase: CNBG_5789.
(5) (R)-Pantoate + beta-Alanine <=> Pantothenate. ATP + (R)-Pantoate + beta-Alanine <=> AMP + Diphosphate + Pantothenate (R02473, EC 6.3.2.1). Catalysed by pantoate--beta-alanine ligase: CNBG_5855.

## Phenylalanine biosynthesis, chorismate => phenylpyruvate => phenylalanine (module M00024, partly present)
(1) Chorismate <=> Prephenate (R01715, EC 5.4.99.5). Catalysed by chorismate mutase: CNBG_4787.
(2) Prephenate <=> Phenylpyruvate. Reaction R01373. No gene is listed for this step.
